Metabolic pathways - Listeria monocytogenes EGD (serotype 1/2a) (part 5 of 6)
KEGG pathway lmod01100
Organism: Listeria monocytogenes EGD (serotype 1/2a) (Prokaryotes > Bacteria > Bacilli > Listeria)
Genes are placed on KEGG's reference pathway by orthology. The organism may not use every step.

## Further reactions
* Glycerone phosphate <=> Methylglyoxal. Glycerone phosphate <=> Methylglyoxal + Orthophosphate (R01016, EC 4.2.3.3). Catalysed by methylglyoxal synthase: mgsA (LMON_1974).
* Glycerone phosphate <=> 2-Deoxy-5-keto-D-gluconic acid 6-phosphate. 2-Deoxy-5-keto-D-gluconic acid 6-phosphate <=> 3-Oxopropanoate + Glycerone phosphate (R05378, EC 4.1.2.29). Catalysed by 6-phospho-5-dehydro-2-deoxy-D-gluconate aldolase: fbaA (LMON_2571).
* 2-Deoxy-5-keto-D-gluconic acid 6-phosphate <=> 2-Deoxy-5-keto-D-gluconic acid. 2-Deoxy-5-keto-D-gluconic acid + ATP <=> 2-Deoxy-5-keto-D-gluconic acid 6-phosphate + ADP (R05661, EC 2.7.1.92). Catalysed by 5-dehydro-2-deoxygluconokinase: LMON_0394.
* D-Ribulose 5-phosphate <=> D-Ribitol 5-phosphate. D-Ribitol 5-phosphate + NADP+ <=> D-Ribulose 5-phosphate + NADPH + H+ (R01525, EC 1.1.1.405). Catalysed by ribitol-5-phosphate 2-dehydrogenase (NADP+): LMON_1097.
* GTP <=> Guanosine 3'-diphosphate 5'-triphosphate. ATP + GTP <=> AMP + Guanosine 3'-diphosphate 5'-triphosphate (R00429, EC 2.7.6.5). Catalysed by GTP diphosphokinase / guanosine-3',5'-bis(diphosphate) 3'-diphosphatase: relA (LMON_1589); GTP pyrophosphokinase: LMON_0806.
* Guanosine 3',5'-bis(diphosphate) <=> GDP. Guanosine 3',5'-bis(diphosphate) + H2O <=> GDP + Diphosphate (R00336, EC 3.1.7.2). Catalysed by GTP diphosphokinase / guanosine-3',5'-bis(diphosphate) 3'-diphosphatase: relA.
* GDP <=> GTP. GTP + Pyruvate <=> GDP + Phosphoenolpyruvate (R00430, EC 2.7.1.40). Catalysed by pyruvate kinase: pykA.
* Guanine <=> GMP. GMP + Diphosphate <=> Guanine + 5-Phospho-alpha-D-ribose 1-diphosphate (R01229, EC 2.4.2.22, 2.4.2.8). Catalysed by xanthine phosphoribosyltransferase: LMON_1953; bifunctional protein TilS/HprT: LMON_0217.
* Xanthine <=> Xanthosine 5'-phosphate. Xanthosine 5'-phosphate + Diphosphate <=> Xanthine + 5-Phospho-alpha-D-ribose 1-diphosphate (R02142, EC 2.4.2.22, 2.4.2.8). Catalysed by xanthine phosphoribosyltransferase: LMON_1953; bifunctional protein TilS/HprT: LMON_0217.
* Xanthosine <=> Xanthine. Xanthosine + Orthophosphate <=> Xanthine + alpha-D-Ribose 1-phosphate (R02297, EC 2.4.2.1). Catalysed by purine-nucleoside phosphorylase: pnp; purine-nucleoside phosphorylase: deoD.
* dGTP <=> dGMP. dGTP + H2O <=> dGMP + Diphosphate (R01855, EC 3.6.1.-). Catalysed by XTP/dITP diphosphohydrolase: LMON_1234.
* dGTP <=> Deoxyguanosine. dGTP + H2O <=> Deoxyguanosine + Triphosphate (R01856, EC 3.1.5.1). Catalysed by dGTPase: LMON_2680.
* Deoxyguanosine <=> Guanine. Deoxyguanosine + Orthophosphate <=> Guanine + 2-Deoxy-D-ribose 1-phosphate (R01969, EC 2.4.2.1). Catalysed by purine-nucleoside phosphorylase: pnp; purine-nucleoside phosphorylase: deoD.
* GTP <=> dGTP. GTP + Formate <=> dGTP + CO2 + H2O (R11633, EC 1.1.98.6). Catalysed by ribonucleoside-triphosphate reductase (formate): LMON_0277.
* Dihydrofolate <=> Folate. Dihydrofolate + NAD+ <=> Folate + NADH + H+ (R02235, EC 1.5.1.3). Catalysed by dihydrofolate reductase: LMON_1942.
* Folate <=> Tetrahydrofolate. Tetrahydrofolate + 2 NAD+ <=> Folate + 2 NADH + 2 H+ (R00937, EC 1.5.1.3). Catalysed by dihydrofolate reductase: LMON_1942.
* Folinic acid <=> 5,10-Methenyltetrahydrofolate. ATP + Folinic acid + H+ <=> ADP + Orthophosphate + 5,10-Methenyltetrahydrofolate (R02301, EC 6.3.3.2). Catalysed by 5-formyltetrahydrofolate cyclo-ligase: LMON_1399.
* Tetrahydrofolate <=> 10-Formyltetrahydrofolate. L-Methionyl-tRNA + 10-Formyltetrahydrofolate <=> Tetrahydrofolate + N-Formylmethionyl-tRNA (R03940, EC 2.1.2.9). Catalysed by methionyl-tRNA formyltransferase: fmt (LMON_1891).
* Tetrahydrofolate <=> 5,10-Methenyltetrahydrofolate. 5'-Phosphoribosylglycinamide + 5,10-Methenyltetrahydrofolate + H2O <=> 5'-Phosphoribosyl-N-formylglycinamide + Tetrahydrofolate (R04326, EC 2.1.2.2). Catalysed by phosphoribosylglycinamide formyltransferase 1: purN.
* Folate <=> Tetrahydrofolate. Tetrahydrofolate + 2 NADP+ <=> Folate + 2 NADPH + 2 H+ (R00940, EC 1.5.1.3). Catalysed by dihydrofolate reductase: LMON_1942.
* Dihydrofolate <=> Folate. Dihydrofolate + NADP+ <=> Folate + NADPH + H+ (R02236, EC 1.5.1.3). Catalysed by dihydrofolate reductase: LMON_1942.
* L-Methionine <=> Methanethiol. O-Acetyl-L-homoserine + Methanethiol <=> L-Methionine + Acetate (R00651, EC 2.5.1.49). Catalysed by O-acetylhomoserine (thiol)-lyase: LMON_0595.
* Adenosine <=> Adenine. Adenosine + Orthophosphate <=> Adenine + alpha-D-Ribose 1-phosphate (R01561, EC 2.4.2.1). Catalysed by purine-nucleoside phosphorylase: pnp; purine-nucleoside phosphorylase: deoD.
* AMP <=> Adenine. AMP + Diphosphate <=> Adenine + 5-Phospho-alpha-D-ribose 1-diphosphate (R00190, EC 2.4.2.7). Catalysed by adenine phosphoribosyltransferase: apt (LMON_1590).
* dATP <=> dADP. dATP + Pyruvate <=> dADP + Phosphoenolpyruvate (R01138, EC 2.7.1.40). Catalysed by pyruvate kinase: pykA.
* dADP <=> dAMP. ATP + dAMP <=> ADP + dADP (R01547, EC 2.7.4.3). Catalysed by adenylate kinase: adk.
* Deoxyadenosine <=> Adenine. Deoxyadenosine + Orthophosphate <=> Adenine + 2-Deoxy-D-ribose 1-phosphate (R02557, EC 2.4.2.1). Catalysed by purine-nucleoside phosphorylase: pnp; purine-nucleoside phosphorylase: deoD.
* ATP <=> dATP. ATP + Formate <=> dATP + CO2 + H2O (R11634, EC 1.1.98.6). Catalysed by ribonucleoside-triphosphate reductase (formate): LMON_0277.
* Methanesulfonic acid <=> Sulfite. Methanesulfonic acid + Reduced FMN + Oxygen <=> FMN + Sulfite + H2O + Formaldehyde (R10206, EC 1.14.14.34, 1.14.14.5). Catalysed by FMN reductase: LMON_2363.
* L-Methionine <=> L-Methionine S-oxide. L-Methionine + Thioredoxin disulfide + H2O <=> L-Methionine S-oxide + Thioredoxin (R02025, EC 1.8.4.14). Catalysed by L-methionine (R)-S-oxide reductase: LMON_1662.
* Cob(I)yrinate a,c diamide <=> Adenosyl cobyrinate a,c diamide. Cob(I)yrinate a,c diamide + ATP <=> Adenosyl cobyrinate a,c diamide + Triphosphate (R05220, EC 2.5.1.17). Catalysed by cob(I)alamin adenosyltransferase: LMON_1202.
* 1-(5'-Phosphoribosyl)-5-amino-4-imidazolecarboxamide <=> 5-Amino-4-imidazolecarboxyamide. 1-(5'-Phosphoribosyl)-5-amino-4-imidazolecarboxamide + Diphosphate <=> 5-Amino-4-imidazolecarboxyamide + 5-Phospho-alpha-D-ribose 1-diphosphate (R04378, EC 2.4.2.7). Catalysed by adenine phosphoribosyltransferase: apt.
* Hypoxanthine <=> Adenine. Adenine + H2O <=> Hypoxanthine + Ammonia (R01244, EC 3.5.4.2). Catalysed by adenine deaminase: adeC (LMON_1808).
* Hypoxanthine <=> Deoxyinosine. Deoxyinosine + Orthophosphate <=> Hypoxanthine + 2-Deoxy-D-ribose 1-phosphate (R02748, EC 2.4.2.1). Catalysed by purine-nucleoside phosphorylase: pnp; purine-nucleoside phosphorylase: deoD.
* IMP <=> Hypoxanthine. IMP + Diphosphate <=> Hypoxanthine + 5-Phospho-alpha-D-ribose 1-diphosphate (R01132, EC 2.4.2.8). Catalysed by bifunctional protein TilS/HprT: LMON_0217.
* Dimethylallyl diphosphate <=> tRNA containing 6-isopentenyladenosine. Dimethylallyl diphosphate + tRNA adenine <=> Diphosphate + tRNA containing 6-isopentenyladenosine (R01122, EC 2.5.1.75). Catalysed by tRNA dimethylallyltransferase: miaA (LMON_1356).
* 3-Methyl-2-oxobutanoic acid <=> [Dihydrolipoyllysine-residue (2-methylpropanoyl)transferase] S-(2-methylpropanoyl)dihydrolipoyllysine. 3-Methyl-2-oxobutanoic acid + Enzyme N6-(lipoyl)lysine <=> [Dihydrolipoyllysine-residue (2-methylpropanoyl)transferase] S-(2-methylpropanoyl)dihydrolipoyllysine + CO2 (R01701, EC 1.2.4.4). Catalysed by 2-oxoisovalerate dehydrogenase E1 component subunit alpha: LMON_1435; 2-oxoisovalerate dehydrogenase E1 component subunit beta: LMON_1436.
* 2-Oxobutanoate <=> Propanoyl-CoA. 2-Oxobutanoate + CoA <=> Propanoyl-CoA + Formate (R06987, EC 2.3.1.54). Catalysed by formate C-acetyltransferase: pflB, pflA.
* 2-Oxobutanoate <=> 2-(alpha-Hydroxypropyl)thiamine diphosphate. 2-Oxobutanoate + Thiamin diphosphate <=> 2-(alpha-Hydroxypropyl)thiamine diphosphate + CO2 (R10996, EC 1.2.4.4). Catalysed by 2-oxoisovalerate dehydrogenase E1 component subunit alpha: LMON_1435; 2-oxoisovalerate dehydrogenase E1 component subunit beta: LMON_1436.
* 2-(alpha-Hydroxypropyl)thiamine diphosphate <=> Enzyme N6-(S-propyldihydrolipoyl)lysine. 2-(alpha-Hydroxypropyl)thiamine diphosphate + Enzyme N6-(lipoyl)lysine <=> Enzyme N6-(S-propyldihydrolipoyl)lysine + Thiamin diphosphate (R10997, EC 1.2.4.4). Catalysed by 2-oxoisovalerate dehydrogenase E1 component subunit alpha: LMON_1435; 2-oxoisovalerate dehydrogenase E1 component subunit beta: LMON_1436.
* (S)-3-Methyl-2-oxopentanoic acid <=> [Dihydrolipoyllysine-residue (2-methylpropanoyl)transferase] S-(2-methylbutanoyl)dihydrolipoyllysine. (S)-3-Methyl-2-oxopentanoic acid + Enzyme N6-(lipoyl)lysine <=> [Dihydrolipoyllysine-residue (2-methylpropanoyl)transferase] S-(2-methylbutanoyl)dihydrolipoyllysine + CO2 (R04225, EC 1.2.4.4). Catalysed by 2-oxoisovalerate dehydrogenase E1 component subunit alpha: LMON_1435; 2-oxoisovalerate dehydrogenase E1 component subunit beta: LMON_1436.
* (S)-2-Methylbutanoyl-CoA <=> [Dihydrolipoyllysine-residue (2-methylpropanoyl)transferase] S-(2-methylbutanoyl)dihydrolipoyllysine. (S)-2-Methylbutanoyl-CoA + Enzyme N6-(dihydrolipoyl)lysine <=> CoA + [Dihydrolipoyllysine-residue (2-methylpropanoyl)transferase] S-(2-methylbutanoyl)dihydrolipoyllysine (R03174, EC 2.3.1.168). Catalysed by 2-oxoisovalerate dehydrogenase E2 component (dihydrolipoyl transacylase): LMON_1437.
* D-Fructose <=> D-Fructose 6-phosphate. ATP + D-Fructose <=> ADP + D-Fructose 6-phosphate (R00760, EC 2.7.1.4). Catalysed by fructokinase: LMON_0817.
* D-Fructose 1-phosphate <=> D-Fructose 1,6-bisphosphate. ATP + D-Fructose 1-phosphate <=> ADP + D-Fructose 1,6-bisphosphate (R13203, EC 2.7.1.56). Catalysed by 1-phosphofructokinase: LMON_2166, fruB (LMON_2348).
* D-Mannose <=> D-Mannose 6-phosphate. Protein N(pi)-phospho-L-histidine + D-Mannose <=> Protein histidine + D-Mannose 6-phosphate (R02630, EC 2.7.1.191). Catalysed by mannose PTS system EIIA component: LMON_0022, LMON_0788, LMON_2068; mannose PTS system EIIAB component: LMON_0095; mannose PTS system EIIC component: LMON_0024, LMON_0096, LMON_0786; mannose PTS system EIID component: LMON_0025, LMON_0097, LMON_0785.
* D-Fructose <=> D-Fructose 1-phosphate. Protein N(pi)-phospho-L-histidine + D-Fructose <=> Protein histidine + D-Fructose 1-phosphate (R03232, EC 2.7.1.202). Catalysed by fructose PTS system EIIA component: LMON_0364, LMON_0407, LMON_0434, LMON_0632, LMON_2211; fructose PTS system EIIB component: LMON_0408, LMON_0435, LMON_2210; fructose PTS system EIIBC or EIIC component: LMON_0365, LMON_0409, LMON_0436, LMON_2209, fruA (LMON_2347), LMON_2755.
* alpha-D-Glucose <=> beta-D-Glucose (R01602, EC 5.1.3.3). Catalysed by aldose 1-epimerase: LMON_2488.
* beta-D-Glucose <=> beta-D-Glucose 6-phosphate. ATP + beta-D-Glucose <=> ADP + beta-D-Glucose 6-phosphate (R01600, EC 2.7.1.2). Catalysed by glucokinase: LMON_1402.
* alpha-D-Glucose <=> Dextrin. Dextrin + H2O <=> D-Glucose + Dextrin (R01791, EC 3.2.1.10). Catalysed by oligo-1,6-glucosidase: LMON_0182.
* alpha-D-Glucose 6-phosphate <=> alpha-D-Glucose. Protein N(pi)-phospho-L-histidine + D-Glucose <=> Protein histidine + alpha-D-Glucose 6-phosphate (R02738, EC 2.7.1.199). Catalysed by sugar PTS system EIIA component: LMON_1027.
* Cytidine <=> Uridine. Cytidine + H2O <=> Uridine + Ammonia (R01878, EC 3.5.4.5). Catalysed by cytidine deaminase: LMON_1526.
* Uracil <=> Pseudouridine 5'-phosphate. Uracil + D-Ribose 5-phosphate <=> Pseudouridine 5'-phosphate + H2O (R01055, EC 4.2.1.70). Catalysed by pseudouridylate synthase: LMON_2352.
* Cytidine <=> Cytosine. Cytidine + Orthophosphate <=> Cytosine + alpha-D-Ribose 1-phosphate (R02296, EC 2.4.2.2). Catalysed by pyrimidine-nucleoside phosphorylase: pdp.
* CMP <=> Cytidine. ATP + Cytidine <=> ADP + CMP (R00513, EC 2.7.1.48). Catalysed by uridine kinase: udk (LMON_1562).
* CMP <=> Cytidine. UTP + Cytidine <=> UDP + CMP (R00516). Catalysed by uridine kinase: udk.
* CMP <=> Cytidine. GTP + Cytidine <=> GDP + CMP (R00517, EC 2.7.1.48). Catalysed by uridine kinase: udk.
* CMP <=> Cytidine. dATP + Cytidine <=> dADP + CMP (R01548). Catalysed by uridine kinase: udk.
* CMP <=> Cytidine. dGTP + Cytidine <=> dGDP + CMP (R02091). Catalysed by uridine kinase: udk.
* CMP <=> Cytidine. dCTP + Cytidine <=> dCDP + CMP (R02371). Catalysed by uridine kinase: udk.
* CMP <=> Cytidine. dUTP + Cytidine <=> dUDP + CMP (R02372). Catalysed by uridine kinase: udk.
* CDP <=> CMP. ATP + CMP <=> ADP + CDP (R00512, EC 2.7.4.25). Catalysed by CMP/dCMP kinase: cmk (LMON_2008).
* dUDP <=> dUMP. ATP + dUMP <=> ADP + dUDP (R02098, EC 2.7.4.9). Catalysed by dTMP kinase: tmk.
* dUMP <=> dCMP. dCMP + H2O <=> dUMP + Ammonia (R01663, EC 3.5.4.12). Catalysed by dCMP deaminase: comEB (LMON_1547).
* dUTP <=> UTP. UTP + Formate <=> dUTP + CO2 + H2O (R11635, EC 1.1.98.6). Catalysed by ribonucleoside-triphosphate reductase (formate): LMON_0277.
* CTP <=> dCTP. CTP + Formate <=> dCTP + CO2 + H2O (R11636, EC 1.1.98.6). Catalysed by ribonucleoside-triphosphate reductase (formate): LMON_0277.
* D-Lysine <=> 6-Amino-2-oxohexanoate. D-Lysine + 2-Oxo acid <=> 6-Amino-2-oxohexanoate + D-Amino acid (R02851, EC 2.6.1.21). Catalysed by D-alanine transaminase: daaA.
* L-Serine <=> Dehydroalanine. L-Serine <=> Dehydroalanine + H2O (R00590, EC 4.3.1.17). Catalysed by L-serine dehydratase: LMON_1881.
* L-Serine <=> 5,10-Methylenetetrahydromethanopterin. L-Serine + 5,6,7,8-Tetrahydromethanopterin <=> 5,10-Methylenetetrahydromethanopterin + Glycine + H2O (R09099, EC 2.1.2.1). Catalysed by glycine hydroxymethyltransferase: glyA.
* Chitin <=> N-Acetyl-D-glucosamine. Chitin + H2O <=> N-Acetyl-D-glucosamine + Chitin (R01206, EC 3.2.1.14). Catalysed by chitinase: LMON_1951.
* Chitin <=> Chitobiose. Chitin + H2O <=> Chitobiose + Chitin (R02334, EC 3.2.1.14). Catalysed by chitinase: LMON_1951.
* Uroporphyrinogen I <=> Coproporphyrinogen I. Uroporphyrinogen I <=> Coproporphyrinogen I + 4 CO2 (R04972, EC 4.1.1.37). Catalysed by uroporphyrinogen decarboxylase: hemE.
* Heme <=> Heme O. Heme + H2O + trans,trans-Farnesyl diphosphate <=> Heme O + Diphosphate (R07411, EC 2.5.1.141). Catalysed by heme o synthase: ctaB (LMON_2127).
* Heme O <=> Heme A. Heme O + H2O + 2 Acceptor <=> Heme A + 2 Reduced acceptor (R07412, EC 1.17.99.9). Catalysed by heme a synthase: ctaA (LMON_2128).
* Hydroxyproline <=> L-1-Pyrroline-3-hydroxy-5-carboxylate. Hydroxyproline + NAD+ <=> L-1-Pyrroline-3-hydroxy-5-carboxylate + NADH + H+ (R03291, EC 1.5.1.2). Catalysed by pyrroline-5-carboxylate reductase: proC, LMON_1449.
* Hydroxyproline <=> L-1-Pyrroline-3-hydroxy-5-carboxylate. Hydroxyproline + NADP+ <=> L-1-Pyrroline-3-hydroxy-5-carboxylate + NADPH + H+ (R03293, EC 1.5.1.2). Catalysed by pyrroline-5-carboxylate reductase: proC, LMON_1449.
* alpha-D-Ribose 1-phosphate <=> D-Ribose 5-phosphate (R01057, EC 5.4.2.2, 5.4.2.7). Catalysed by phosphoglucomutase: LMON_2487; phosphopentomutase: drm (LMON_2024).
* UMP <=> Uracil. UMP + Diphosphate <=> Uracil + 5-Phospho-alpha-D-ribose 1-diphosphate (R00966, EC 2.4.2.9). Catalysed by uracil phosphoribosyltransferase: upp (LMON_2552); pyrimidine operon attenuation protein / uracil phosphoribosyltransferase: pyrR (LMON_1908).
* UMP <=> Uridine. UTP + Uridine <=> UDP + UMP (R00967). Catalysed by uridine kinase: udk.
* UMP <=> Uridine. GTP + Uridine <=> GDP + UMP (R00968, EC 2.7.1.48). Catalysed by uridine kinase: udk.
* UMP <=> Uridine. ITP + Uridine <=> IDP + UMP (R00970). Catalysed by uridine kinase: udk.
* UMP <=> Uridine. dGTP + Uridine <=> dGDP + UMP (R01880). Catalysed by uridine kinase: udk.
* UMP <=> Uridine. dTTP + Uridine <=> dTDP + UMP (R02097). Catalysed by uridine kinase: udk.
* UMP <=> Uridine. dCTP + Uridine <=> dCDP + UMP (R02327). Catalysed by uridine kinase: udk.
* UMP <=> Uridine. dUTP + Uridine <=> dUDP + UMP (R02332). Catalysed by uridine kinase: udk.
* Thiamin diphosphate <=> Thiamin triphosphate. Thiamin diphosphate + ADP <=> Thiamin triphosphate + AMP (R11319, EC 2.7.4.3). Catalysed by adenylate kinase: adk.
* 1-Phosphatidyl-D-myo-inositol <=> Inositol 1-phosphate. 1-Phosphatidyl-D-myo-inositol + H2O <=> Inositol 1-phosphate + 1,2-Diacyl-sn-glycerol (R03332, EC 3.1.4.3, 4.6.1.13). Catalysed by phospholipase C: plcB (LMON_0203); 1-phosphatidylinositol phosphodiesterase: plcA (LMON_0199).
* Inositol 1-phosphate <=> myo-Inositol. Inositol 1-phosphate + H2O <=> myo-Inositol + Orthophosphate (R01185, EC 3.1.3.25). Catalysed by myo-inositol-1(or 4)-monophosphatase: LMON_1076.
* 3D-3,5/4-Trihydroxycyclohexane-1,2-dione <=> 5-Deoxy-D-glucuronate. 3D-3,5/4-Trihydroxycyclohexane-1,2-dione + H2O <=> 5-Deoxy-D-glucuronate (R08603, EC 3.7.1.22). Catalysed by 3D-(3,5/4)-trihydroxycyclohexane-1,2-dione acylhydrolase (decyclizing): LMON_0395.
* 5-Deoxy-D-glucuronate <=> 2-Deoxy-5-keto-D-gluconic acid (R08503, EC 5.3.1.30). Catalysed by 5-deoxy-glucuronate isomerase: LMON_0393.
* Links Menaquinol and Menaquinone. 2 Menaquinol + Oxygen + n H+ <=> 2 Menaquinone + 2 H2O + n H+ (R09492, EC 7.1.1.5). Catalysed by cytochrome aa3-600 menaquinol oxidase subunit II: qoxA (LMON_0014); cytochrome aa3-600 menaquinol oxidase subunit I: qoxB (LMON_0015); cytochrome aa3-600 menaquinol oxidase subunit III: qoxC (LMON_0016); cytochrome aa3-600 menaquinol oxidase subunit IV: qoxD (LMON_0017).
* Menaquinone <=> Menaquinol. Menaquinone + H+ + NADH <=> Menaquinol + NAD+ (R02964, EC 1.6.5.2). Catalysed by NAD(P)H dehydrogenase (quinone): LMON_1856; NAD(P)H dehydrogenase (quinone): LMON_0444.
* 2-Polyprenyl-6-methoxy-1,4-benzoquinone <=> 2-Polyprenyl-3-methyl-6-methoxy-1,4-benzoquinone. 2-Polyprenyl-6-methoxy-1,4-benzoquinone + S-Adenosyl-L-methionine <=> 2-Polyprenyl-3-methyl-6-methoxy-1,4-benzoquinone + S-Adenosyl-L-homocysteine (R08774). Catalysed by demethylmenaquinone methyltransferase / 2-methoxy-6-polyprenyl-1,4-benzoquinol methylase: ubiE.
* Links Ubiquinol and Ubiquinone. 2 Ubiquinol + Oxygen + 4 H+ <=> 2 Ubiquinone + 2 H2O + 4 H+ (R11325, EC 7.1.1.7). Catalysed by cytochrome bd ubiquinol oxidase subunit I: cydA (LMON_2740); cytochrome bd ubiquinol oxidase subunit II: cydB (LMON_2739).
* meso-2,6-Diaminoheptanedioate <=> UDP-N-acetylmuramoyl-L-alanyl-gamma-D-glutamyl-meso-2,6-diaminopimelate. ATP + UDP-N-acetylmuramoyl-L-alanyl-D-glutamate + meso-2,6-Diaminoheptanedioate <=> ADP + Orthophosphate + UDP-N-acetylmuramoyl-L-alanyl-gamma-D-glutamyl-meso-2,6-diaminopimelate (R02788, EC 6.3.2.13). Catalysed by UDP-N-acetylmuramoyl-L-alanyl-D-glutamate--2,6-diaminopimelate ligase: murE (LMON_2109).
* UDP-N-acetylmuramoyl-L-alanyl-gamma-D-glutamyl-meso-2,6-diaminopimelate <=> UDP-N-acetylmuramoyl-L-alanyl-D-glutamyl-6-carboxy-L-lysyl-D-alanyl-D-alanine. ATP + UDP-N-acetylmuramoyl-L-alanyl-gamma-D-glutamyl-meso-2,6-diaminopimelate + D-Alanyl-D-alanine <=> ADP + Orthophosphate + UDP-N-acetylmuramoyl-L-alanyl-D-glutamyl-6-carboxy-L-lysyl-D-alanyl-D-alanine (R04617, EC 6.3.2.10). Catalysed by UDP-N-acetylmuramoyl-tripeptide--D-alanyl-D-alanine ligase: murF (LMON_0859).
* UDP-N-acetylmuramoyl-L-alanyl-D-glutamyl-6-carboxy-L-lysyl-D-alanyl-D-alanine <=> Undecaprenyl-diphospho-N-acetylmuramoyl-L-alanyl-D-glutamyl-meso-2,6-diaminopimeloyl-D-alanyl-D-alanine. UDP-N-acetylmuramoyl-L-alanyl-D-glutamyl-6-carboxy-L-lysyl-D-alanyl-D-alanine + di-trans,poly-cis-Undecaprenyl phosphate <=> UMP + Undecaprenyl-diphospho-N-acetylmuramoyl-L-alanyl-D-glutamyl-meso-2,6-diaminopimeloyl-D-alanyl-D-alanine (R05630, EC 2.7.8.13). Catalysed by phospho-N-acetylmuramoyl-pentapeptide-transferase: mraY (LMON_2108).
* Undecaprenyl-diphospho-N-acetylmuramoyl-L-alanyl-D-glutamyl-meso-2,6-diaminopimeloyl-D-alanyl-D-alanine <=> Undecaprenyl-diphospho-N-acetylmuramoyl-(N-acetylglucosamine)-L-alanyl-D-glutamyl-meso-2,6-diaminopimeloyl-D-alanyl-D-alanine. Undecaprenyl-diphospho-N-acetylmuramoyl-L-alanyl-D-glutamyl-meso-2,6-diaminopimeloyl-D-alanyl-D-alanine + UDP-N-acetyl-alpha-D-glucosamine <=> Undecaprenyl-diphospho-N-acetylmuramoyl-(N-acetylglucosamine)-L-alanyl-D-glutamyl-meso-2,6-diaminopimeloyl-D-alanyl-D-alanine + UDP (R05032, EC 2.4.1.227). Catalysed by UDP-N-acetylglucosamine--N-acetylmuramyl-(pentapeptide) pyrophosphoryl-undecaprenol N-acetylglucosamine transferase: murG (LMON_2106).
* Sucrose <=> D-Glucose + D-Fructose. Sucrose + H2O <=> D-Fructose + D-Glucose (R00801, EC 3.2.1.10, 3.2.1.20). Catalysed by oligo-1,6-glucosidase: LMON_0182; alpha-glucosidase: LMON_0181.
* Cellobiose <=> D-Glucose. Cellobiose + H2O <=> 2 D-Glucose (R00306, EC 3.2.1.21). Catalysed by beta-glucosidase: LMON_0380.
* Cellodextrin <=> Cellobiose. Cellodextrin + (n-2) H2O <=> (n-2) D-Glucose + Cellobiose (R02887, EC 3.2.1.21). Catalysed by beta-glucosidase: LMON_0380.
* beta-D-Glucoside <=> D-Glucose. beta-D-Glucoside + H2O <=> D-Glucose + ROH (R03527, EC 3.2.1.21). Catalysed by beta-glucosidase: LMON_0380.
* L-Xylulose <=> L-Xylulose 1-phosphate. ATP + L-Xylulose <=> ADP + L-Xylulose 1-phosphate (R01902, EC 2.7.1.5). Catalysed by rhamnulokinase: LMON_2867.
* L-Xylulose 1-phosphate <=> Glycolaldehyde. L-Xylulose 1-phosphate <=> Glycerone phosphate + Glycolaldehyde (R01785, EC 4.1.2.19). Catalysed by rhamnulose-1-phosphate aldolase: LMON_2865.
* O-Succinyl-L-homoserine <=> 2-Oxobutanoate. O-Succinyl-L-homoserine + H2O <=> 2-Oxobutanoate + Succinate + Ammonia (R00999, EC 2.5.1.48). Catalysed by cystathionine gamma-synthase: LMON_1747.
* O-Succinyl-L-homoserine <=> L-Homocysteine. O-Succinyl-L-homoserine + Hydrogen sulfide <=> L-Homocysteine + Succinate (R01288, EC 2.5.1.48). Catalysed by cystathionine gamma-synthase: LMON_1747.
* 3-Hydroxyanthranilate <=> Cinnavalininate. 2 3-Hydroxyanthranilate + 4 Oxygen <=> Cinnavalininate + 2 Superoxide + 2 Hydrogen peroxide + 2 H+ (R02670, EC 1.11.1.6). Catalysed by catalase: kat (LMON_2805).
* Nicotinate D-ribonucleotide <=> Nicotinate. Nicotinate D-ribonucleotide + Diphosphate + ADP + Orthophosphate <=> Nicotinate + 5-Phospho-alpha-D-ribose 1-diphosphate + ATP + H2O + H+ (R01724, EC 6.3.4.21). Catalysed by nicotinate phosphoribosyltransferase: LMON_1102.
* Nicotinate <=> Nicotinamide. Nicotinamide + H2O <=> Nicotinate + Ammonia (R01268, EC 3.5.1.19). Catalysed by nicotinamidase/pyrazinamidase: LMON_2586.
* Nicotinate D-ribonucleoside <=> Nicotinate. Nicotinate D-ribonucleoside + Orthophosphate <=> Nicotinate + alpha-D-Ribose 1-phosphate + H+ (R02295, EC 2.4.2.1). Catalysed by purine-nucleoside phosphorylase: pnp; purine-nucleoside phosphorylase: deoD.
* NAD+ <=> Nicotinamide. NAD+ + Histone N6-acetyl-L-lysine + H2O <=> Nicotinamide + Histone-L-lysine + O-Acetyl-ADP-ribose + H+ (R10633, EC 2.3.1.286). Catalysed by NAD-dependent protein deacetylase/lipoamidase: LMON_2761.
* NAD+ <=> Nicotinamide. NAD+ + Protein N6-acetyl-L-lysine + H2O <=> Nicotinamide + Protein lysine + O-Acetyl-ADP-ribose + H+ (R10634, EC 2.3.1.286). Catalysed by NAD-dependent protein deacetylase/lipoamidase: LMON_2761.
* dGDP <=> dGTP. dGTP + Pyruvate <=> dGDP + Phosphoenolpyruvate (R01858, EC 2.7.1.40). Catalysed by pyruvate kinase: pykA.
* dGDP <=> dGMP. ATP + dGMP <=> ADP + dGDP (R02090, EC 2.7.4.8). Catalysed by guanylate kinase: gmk.
* dCDP <=> dCMP. ATP + dCMP <=> ADP + dCDP (R01665, EC 2.7.4.25). Catalysed by CMP/dCMP kinase: cmk.
* Links Enzyme N6-(lipoyl)lysine + 4-Methyl-2-oxopentanoate and [Dihydrolipoyllysine-residue (2-methylpropanoyl)transferase] S-(3-methylbutanoyl)dihydrolipoyllysine. 4-Methyl-2-oxopentanoate + Enzyme N6-(lipoyl)lysine <=> [Dihydrolipoyllysine-residue (2-methylpropanoyl)transferase] S-(3-methylbutanoyl)dihydrolipoyllysine + CO2 (R01702, EC 1.2.4.4). Catalysed by 2-oxoisovalerate dehydrogenase E1 component subunit alpha: LMON_1435; 2-oxoisovalerate dehydrogenase E1 component subunit beta: LMON_1436.
* L-Alanine <=> Pyruvate. L-Alanine + NAD+ + H2O <=> Pyruvate + Ammonia + NADH + H+ (R00396, EC 1.4.1.1). Catalysed by alanine dehydrogenase: LMON_1646.
* L-Alanine <=> D-Alanine (R00401, EC 5.1.1.1). Catalysed by alanine racemase: dal (LMON_0891).
* 2,3-Dihydroxytoluene <=> 2-Hydroxy-6-keto-2,4-heptadienoate. 2,3-Dihydroxytoluene + Oxygen <=> 2-Hydroxy-6-keto-2,4-heptadienoate (R04089, EC 1.13.11.2). Catalysed by catechol 2,3-dioxygenase: LMON_0650.
* Formate <=> CO2. Formate + NAD+ <=> H+ + CO2 + NADH (R00519, EC 1.17.1.9). Catalysed by formate dehydrogenase major subunit: LMON_2602.
* L-Citrulline <=> L-Arginine. L-Arginine + H2O <=> L-Citrulline + Ammonia (R00552, EC 3.5.3.6). Catalysed by arginine deiminase: LMON_0044.
* D-Arginine <=> 5-Guanidino-2-oxopentanoate. D-Arginine + 2-Oxo acid <=> 5-Guanidino-2-oxopentanoate + D-Amino acid (R02924, EC 2.6.1.21). Catalysed by D-alanine transaminase: daaA.
* Indole <=> L-Tryptophan. L-Serine + Indole <=> L-Tryptophan + H2O (R00674, EC 4.2.1.20). Catalysed by tryptophan synthase alpha chain: trpA; tryptophan synthase beta chain: trpB.
* Pyridoxamine phosphate <=> Pyridoxamine. ATP + Pyridoxamine <=> ADP + Pyridoxamine phosphate (R02493, EC 2.7.1.35). Catalysed by pyridoxine kinase: thiD.
* D-Gluconic acid <=> 6-Phospho-D-gluconate. ATP + D-Gluconic acid <=> ADP + 6-Phospho-D-gluconate (R01737, EC 2.7.1.12). Catalysed by gluconokinase: LMON_2734.
* O-Phospho-L-serine <=> L-Cysteine. O-Phospho-L-serine + Hydrogen sulfide <=> L-Cysteine + Orthophosphate (R07274, EC 2.5.1.47). Catalysed by cysteine synthase: cysK.
* Thiamine <=> 5-(2-Hydroxyethyl)-4-methylthiazole + 4-Amino-5-hydroxymethyl-2-methylpyrimidine. Thiamine + H2O <=> 4-Amino-5-hydroxymethyl-2-methylpyrimidine + 5-(2-Hydroxyethyl)-4-methylthiazole + H+ (R02133, EC 3.5.99.2). Catalysed by thiaminase (transcriptional activator TenA): LMON_0323.
* 4-Amino-5-aminomethyl-2-methylpyrimidine <=> 4-Amino-5-hydroxymethyl-2-methylpyrimidine. 4-Amino-5-aminomethyl-2-methylpyrimidine + H2O <=> 4-Amino-5-hydroxymethyl-2-methylpyrimidine + Ammonia (R09993, EC 3.5.99.2). Catalysed by thiaminase (transcriptional activator TenA): LMON_0323.
* Thymine <=> Thymidine. Thymidine + Orthophosphate <=> Thymine + 2-Deoxy-D-ribose 1-phosphate (R01570, EC 2.4.2.2). Catalysed by pyrimidine-nucleoside phosphorylase: pdp.
* Thymidine <=> dTMP. ATP + Thymidine <=> ADP + dTMP (R01567, EC 2.7.1.21). Catalysed by thymidine kinase: LMON_2559.
* Biotin <=> Biotinyl-5'-AMP. ATP + Biotin <=> Diphosphate + Biotinyl-5'-AMP (R01074, EC 6.3.4.15). Catalysed by BirA family transcriptional regulator, biotin operon repressor / biotin---[acetyl-CoA-carboxylase] ligase: birA (LMON_1972).
* Biotinyl-5'-AMP <=> Holo-[carboxylase]. Biotinyl-5'-AMP + Apo-[carboxylase] <=> AMP + Holo-[carboxylase] (R05145, EC 6.3.4.15). Catalysed by BirA family transcriptional regulator, biotin operon repressor / biotin---[acetyl-CoA-carboxylase] ligase: birA.
* HCO3- <=> CO2. HCO3- + H+ <=> CO2 + H2O (R10092, EC 4.2.1.1). Catalysed by carbonic anhydrase: LMON_0815.
* Starch <=> Dextrin. Starch <=> Dextrin + Maltose (R02112, EC 3.2.1.133). Catalysed by cyclomaltodextrinase / maltogenic alpha-amylase / neopullulanase: LMON_2200.
* Cyclomaltodextrin <=> Maltodextrin. Cyclomaltodextrin + H2O <=> Maltodextrin (R03122, EC 3.2.1.54). Catalysed by cyclomaltodextrinase / maltogenic alpha-amylase / neopullulanase: LMON_2200.
* Maltodextrin <=> Maltose. Maltodextrin + H2O <=> Maltose (R11262, EC 3.2.1.133). Catalysed by cyclomaltodextrinase / maltogenic alpha-amylase / neopullulanase: LMON_2200.
* Maltose <=> D-Glucose. Maltose + H2O <=> 2 D-Glucose (R00028, EC 3.2.1.20). Catalysed by alpha-glucosidase: LMON_0181.
* Maltose <=> D-Glucose. Maltose + Orthophosphate <=> D-Glucose + beta-D-Glucose 1-phosphate (R01555, EC 2.4.1.8). Catalysed by maltose phosphorylase: LMON_2195.
* Tetrahydrobiopterin <=> 7,8-Dihydrobiopterin. Tetrahydrobiopterin + NADP+ <=> 7,8-Dihydrobiopterin + NADPH + H+ (R11765, EC 1.5.1.3). Catalysed by dihydrofolate reductase: LMON_1942.
* Naringenin <=> Naringenin 7-O-beta-D-glucoside. Naringenin 7-O-beta-D-glucoside + H2O <=> Naringenin + beta-D-Glucose (R13081, EC 3.2.1.21). Catalysed by beta-glucosidase: LMON_0380.
* (S)-4-Hydroxymandelonitrile <=> Dhurrin. Dhurrin + H2O <=> (S)-4-Hydroxymandelonitrile + beta-D-Glucose (R10035, EC 3.2.1.21). Catalysed by beta-glucosidase: LMON_0380.
